# Cardiolipin Biosynthesis CL(14:0/16:0/16:1(9Z)/18:3(6Z,9Z,12Z)) (SMP0082813, PW083831)

Organism: Caenorhabditis elegans
Category: Metabolic

## Steps
1. NADH + Dihydroxyacetone phosphate + Hydrogen Ion => NAD + Glycerol 3-phosphate; enzyme: Glycerol-3-phosphate dehydrogenase [NAD(+)], cytoplasmic (gpdh-2)
2. Tetradecanoyl-CoA + Glycerol 3-phosphate => Coenzyme A + LPA(14:0/0:0); enzyme: Probable glycerol-3-phosphate acyltransferase, mitochondrial (acl-6)
3. Palmityl-CoA + LPA(14:0/0:0) => Coenzyme A + PA(14:0/16:0); enzyme: Putative 1-acyl-sn-glycerol-3-phosphate acyltransferase acl-1 (acl-1)
4. Transport: PA(14:0/16:0) [Mitochondrial Outer Membrane] => PA(14:0/16:0) [Mitochondrial Inner Membrane]
5. Cytidine triphosphate + PA(14:0/16:0) => CDP-DG(14:0/16:0) + Pyrophosphate; enzyme: Phosphatidate cytidylyltransferase (cdgs-1); EC 2.7.7.41
6. CDP-DG(14:0/16:0) + Glycerol 3-phosphate => PGP(14:0/16:0) + Cytidine monophosphate; enzyme: CDP-diacylglycerol--glycerol-3-phosphate 3-phosphatidyltransferase (pgs-1); EC 2.7.8.5
7. PGP(14:0/16:0) + Water => PG(14:0/16:0) + Phosphate; enzyme: Uncharacterized protein (F13D11.3)
8. CDP-DG(16:1(9Z)/18:3(6Z,9Z,12Z)) + PG(14:0/16:0) => Cytidine monophosphate + CL(14:0/16:0/16:1(9Z)/18:3(6Z,9Z,12Z)); enzyme: Probable cardiolipin synthase (CMP-forming) (crls-1)

## Linked pathways
Glycolysis via Dihydroxyacetone phosphate

## Proteins
Probable glycerol-3-phosphate dehydrogenase 2 (gpdh-2, P34517); Probable cardiolipin synthase (CMP-forming) (crls-1, O01916); Uncharacterized protein (F13D11.3, Q19388); CDP-diacylglycerol--glycerol-3-phosphate 3-phosphatidyltransferase (pgs-1, Q9BL79); Phosphatidate cytidylyltransferase (cdgs-1, P53439); Putative 1-acyl-sn-glycerol-3-phosphate acyltransferase acl-1 (acl-1, Q93841); Probable glycerol-3-phosphate acyltransferase, mitochondrial (acl-6, Q22949)

## Metabolites
CDP-DG(14:0/16:0); CDP-DG(16:1(9Z)/18:3(6Z,9Z,12Z)); CL(14:0/16:0/16:1(9Z)/18:3(6Z,9Z,12Z)); Coenzyme A; Cytidine monophosphate; Cytidine triphosphate; Dihydroxyacetone phosphate; Glycerol 3-phosphate; Hydrogen Ion; LPA(14:0/0:0); NAD; NADH; PA(14:0/16:0); PG(14:0/16:0); PGP(14:0/16:0); Palmityl-CoA; Phosphate; Pyrophosphate; Tetradecanoyl-CoA; Water

## Description
Cardiolipin (CL) is an important component of the inner mitochondrial membrane where it constitutes about 20% of the total lipid composition. It is essential for the optimal function of numerous enzymes that are involved in mitochondrial energy metabolism (Wikipedia). Cardiolipin biosynthesis occurs mainly in the mitochondria, but there also exists an alternative synthesis route for CDP-diacylglycerol that takes place in the endoplasmic reticulum. This second route may supplement this pathway. All membrane-localized enzymes are coloured dark green in the image. First, dihydroxyacetone phosphate (or glycerone phosphate) from glycolysis is used by the cytosolic enzyme glycerol-3-phosphate dehydrogenase [NAD(+)] to synthesize sn-glycerol 3-phosphate. Second, the mitochondrial outer membrane enzyme glycerol-3-phosphate acyltransferase esterifies an acyl-group to the sn-1 position of sn-glycerol 3-phosphate to form 1-acyl-sn-glycerol 3-phosphate (lysophosphatidic acid or LPA). Third, the enzyme 1-acyl-sn-glycerol-3-phosphate acyltransferase converts LPA into phosphatidic acid (PA or 1,2-diacyl-sn-glycerol 3-phosphate) by esterifying an acyl-group to the sn-2 position of the glycerol backbone. PA is then transferred to the inner mitochondrial membrane to continue cardiolipin synthesis. Fourth, magnesium-dependent phosphatidate cytidylyltransferase catalyzes the conversion of PA into CDP-diacylglycerol. Fifth, CDP-diacylglycerol--glycerol-3-phosphate 3-phosphatidyltransferase synthesizes phosphatidylglycerophosphate (PGP). Sixth, phosphatidylglycerophosphatase and protein-tyrosine phosphatase dephosphorylates PGP to form phosphatidylglycerol (PG). Last, cardiolipin synthase catalyzes the synthesis of cardiolipin by transferring a phosphatidyl group from a second CDP-diacylglycerol to PG.

## References
PMID 22409430, PMID 28978773, PMID 26121959